Generic genome-scale metabolic model of Homo sapiens (vttresearch/Comp2GPR): Dietary fiber binding
Organism: Homo sapiens
12 reactions.
The model file names no subsystems; reactions are grouped by the subsystem or pathway that their identifiers have in BiGG, VMH, KEGG or MetaCyc, so a group may be only a fragment of its pathway.

1. Binding of Betaglucans with Glycocholate (MAR06867)
   glycocholate + Beta-Glucans => Beta Glucan-Glycocholate Complex  (extracellular)
   Evidence: PMID 19119839, 19337540, 17251929

2. Binding of Betaglucans with Taurocholate (MAR06868)
   taurocholate + Beta-Glucans => beta glucan-taurocholic acid complex  (extracellular)
   Evidence: PMID 19119839, 19337540, 17251929

3. Binding of Betaglucans with Taurodeoxycholate (MAR06869)
   taurodeoxycholate + Beta-Glucans => beta glucan-taurodeoxycholic acid complex  (extracellular)
   Evidence: PMID 19119839, 19337540, 17251929

4. Binding of Guar Gums with Deoxyxholic Acid (MAR06919)
   3alpha,12alpha-dihydroxy-5beta-cholanate + Gums => guar gum-deoxyxholic acid complex  (extracellular)
   Evidence: PMID 21611850, 7825524

5. Binding of Guar Gums with Glycocholate (MAR06920)
   glycocholate + Gums => Guar Gum-Glycocholate Complex  (extracellular)
   Evidence: PMID 21611850, 7825524

6. Binding of Guar Gums with Taurocholate (MAR06922)
   taurocholate + Gums => guar gum-taurocholic acid complex  (extracellular)
   Evidence: PMID 21611850, 7825524

7. Binding of Pectins with Deoxycholic Acid (MAR07159)
   3alpha,12alpha-dihydroxy-5beta-cholanate + H+ + Pectin => pectin-deoxycholic acid complex  (extracellular)
   Evidence: PMID 16925468, 12537466, 9808647

8. Binding of Pectins with Glycocholate (MAR07176)
   glycocholate + H+ + Pectin => Pectin-Glycocholate Complex  (extracellular)
   Evidence: PMID 16925468, 12537466, 9808647

9. Binding of Pectins with Taurocholate (MAR07177)
   H+ + taurocholate + Pectin => pectin-taurocholic acid complex  (extracellular)
   Evidence: PMID 16925468, 12537466, 9808647

10. Binding of Psyllium with Glycocholate (MAR07195)
   glycocholate + Psyllium => psillium-glycocholic acid complex  (extracellular)

11. Binding of Psyllium with Taurocholate (MAR07255)
   taurocholate + Psyllium => psyllium-taurocholic acid complex  (extracellular)

12. Binding of Psyllium with Taurodeoxycholate (MAR07439)
   taurodeoxycholate + Psyllium => psyllium-taurodeoxycholic acid complex  (extracellular)